One subsystem of Pseudomonas aeruginosa PA14 (Biobuilder-ai/coculture_Bmeg_Paer), a genome-scale metabolic model of Pseudomonas aeruginosa UCBPP-PA14: 24 reactions and 65 genes.
The model file names no subsystems; reactions are grouped by the subsystem or pathway that their identifiers have in BiGG, VMH, KEGG or MetaCyc, so a group may be only a fragment of its pathway.

1. ATP synthase (four protons for one ATP) (periplasm), EC 3.6.3.14
   ADP [cytosol] + Phosphate [cytosol] + 4 H+ [periplasm] → ATP [cytosol] + 3 H+ [cytosol] + H2O [cytosol]
   Genes: PA14_73260 and PA14_73310 and PA14_73230 and PA14_73240 and PA14_73300 and PA14_73290 and PA14_73250 and PA14_73280 and PA14_73320

2. Ubiquinol   cytochrome c reductase, EC 1.10.2.2
   2 H+ [cytosol] + Ubiquinol-8 [cytosol] + 2 Ferricytochrome c [cytosol] → Ubiquinone-8 [cytosol] + 2 H+ [periplasm] + 2 Ferrocytochrome c [cytosol]
   Genes: PA14_57570 and PA14_57560 and PA14_57540

3. Glycerol-3-phosphate dehydrogenase (ubiquinone-8), EC 1.1.5.3
   Glycerol 3-phosphate + Ubiquinone-8 → Dihydroxyacetone phosphate + Ubiquinol-8  (cytosol)
   Genes: PA14_24950 or PA14_17930 or PA14_45170

4. Glucose dehydrogenase (ubiquinone-8 as acceptor) (periplasm), EC 1.1.5.2
   Ubiquinone-8 [cytosol] + D-Glucose [periplasm] + H2O [periplasm] → Ubiquinol-8 [cytosol] + D-Gluconate [periplasm] + H+ [periplasm]
   Genes: PA14_34970

5. L-Lactate dehydrogenase (ubiquinone), EC 1.1.2.3
   L-Lactate + Ubiquinone-8 → Pyruvate + Ubiquinol-8  (cytosol)
   Genes: PA14_63090

6. Pyruvate oxidase, EC 1.2.5.1
   H2O + Pyruvate + Ubiquinone-8 → Acetate + CO2 + Ubiquinol-8  (cytosol)
   Genes: PA14_37340 or PA14_69925

7. Pyruvate oxidase, EC 1.2.5.1
   H2O + Pyruvate + Ubiquinone-9 → Acetate + CO2 + Ubiquinol-9  (cytosol)
   Genes: PA14_37340 or PA14_69925

8. NADH dehydrogenase (ubiquinone-8 & 3 protons) (periplasm), EC 1.6.5.3
   4 H+ [cytosol] + Nicotinamide adenine dinucleotide - reduced [cytosol] + Ubiquinone-8 [cytosol] → Nicotinamide adenine dinucleotide [cytosol] + Ubiquinol-8 [cytosol] + 3 H+ [periplasm]
   Genes: PA14_30020 and PA14_30010 and PA14_29990 and PA14_29980 and PA14_29970 and PA14_29940 and PA14_29930 and PA14_29920 and PA14_29900 and PA14_29890 and PA14_29880 and PA14_29860 and PA14_29850

9. NADH dehydrogenase (ubiquinone-8 ), EC 1.6.5.2, 1.6.99.3
   H+ + Nicotinamide adenine dinucleotide - reduced + Ubiquinone-8 → Nicotinamide adenine dinucleotide + Ubiquinol-8  (cytosol)
   Genes: PA14_58870 or PA14_65760

10. NADPH Quinone Reductase (Ubiquinone-8), EC 1.6.5.2, 1.6.5.5
   H+ + Nicotinamide adenine dinucleotide phosphate - reduced + Ubiquinone-8 → Nicotinamide adenine dinucleotide phosphate + Ubiquinol-8  (cytosol)
   Genes: PA14_29460 or PA14_00250 or PA14_65760

11. NAD transhydrogenase, EC 1.6.1.3, 1.6.1.1, 1.6.1.2
   Nicotinamide adenine dinucleotide + Nicotinamide adenine dinucleotide phosphate - reduced → Nicotinamide adenine dinucleotide - reduced + Nicotinamide adenine dinucleotide phosphate  (cytosol)
   Genes: PA14_25390

12. NAD(P) transhydrogenase (periplasm), EC 1.6.1.1, 1.6.1.2
   Nicotinamide adenine dinucleotide - reduced [cytosol] + Nicotinamide adenine dinucleotide phosphate [cytosol] + 2 H+ [periplasm] → 2 H+ [cytosol] + Nicotinamide adenine dinucleotide [cytosol] + Nicotinamide adenine dinucleotide phosphate - reduced [cytosol]
   Genes: PA14_02470 and PA14_02450 and PA14_02460

13. Thioredoxin reductase (NADPH), EC 1.8.1.9, 1.6.4.5
   H+ + Nicotinamide adenine dinucleotide phosphate - reduced + Oxidized thioredoxin → Nicotinamide adenine dinucleotide phosphate + Reduced thioredoxin  (cytosol)
   Genes: (PA14_69200 and PA14_53290) or (PA14_30280 and PA14_69200)

14. Quinol monooxygenase (Ubiquinol-8)
   2 O2 + Ubiquinol-8 → 2 H+ + 2 Superoxide anion + Ubiquinone-8  (cytosol)
   Genes: PA14_18180

15. Formate dehydrogenase (quinone-8) (periplasm), EC 1.2.1.2
   2 H+ [cytosol] + Ubiquinone-8 [cytosol] + Formate [periplasm] → Ubiquinol-8 [cytosol] + CO2 [periplasm] + H+ [periplasm]
   Genes: PA14_63580 and PA14_63605 and PA14_63570

16. SUCD4i, EC 1.5.5.1
   Flavin adenine dinucleotide reduced + Ubiquinone-8 → Flavin adenine dinucleotide oxidized + Ubiquinol-8  (cytosol)
   Genes: PA14_25880 and PA14_25860 and PA14_25840

17. Succinate dehydrogenase (irreversible), EC 1.3.5.1, 1.3.5.4
   Ubiquinone-8 + Succinate → Fumarate + Ubiquinol-8  (cytosol)
   Genes: PA14_44020 and PA14_44030 and PA14_44050 and PA14_44060

18. Succinate dehydrogenase (irreversible), EC 1.3.5.1, 1.3.5.4
   Ubiquinone-9 + Succinate → Fumarate + Ubiquinol-9  (cytosol)
   Genes: PA14_44020 and PA14_44030 and PA14_44050 and PA14_44060

19. Nitrate reductase (Ubiquinol-8) (periplasm), EC 1.7.99.4
   2 H+ [cytosol] + Nitrate [cytosol] + Ubiquinol-8 [cytosol] → H2O [cytosol] + 2 H+ [periplasm] + Nitrite [cytosol] + Ubiquinone-8 [cytosol]
   Genes: PA14_13810 and PA14_13830 and PA14_13800 and PA14_13780

20. Nitrite Reductase (NADH), EC 1.7.1.15, 1.7.1.4
   5 H+ + 3 Nicotinamide adenine dinucleotide - reduced + Nitrite → 2 H2O + 3 Nicotinamide adenine dinucleotide + Ammonium  (cytosol)
   Genes: PA14_41530 and PA14_41540

21. Nitrate reductase (Ubiquinol-8) (periplasm), EC 1.7.99.4
   2 H+ [cytosol] + Nitrate [cytosol] + Ubiquinol-9 [cytosol] → H2O [cytosol] + 2 H+ [periplasm] + Nitrite [cytosol] + Ubiquinone-9 [cytosol]
   Genes: PA14_13810 and PA14_13830 and PA14_13800 and PA14_13780

22. Glucose dehydrogenase (ubiquinone-8 as acceptor) (periplasm), EC 1.1.5.2
   D-Glucose [periplasm] + H2O [periplasm] + Ubiquinone-9 [cytosol] → D-Gluconate [periplasm] + H+ [periplasm] + Ubiquinol-9 [cytosol]
   Genes: PA14_34970

23. Formate dehydrogenase (quinone-8) (periplasm), EC 1.2.1.2
   Formate [periplasm] + 2 H+ [cytosol] + Ubiquinone-9 [cytosol] → CO2 [periplasm] + H+ [periplasm] + Ubiquinol-9 [cytosol]
   Genes: PA14_63580 and PA14_63605 and PA14_63570

24. Cytochrome oxidase bo3 (ubiquinol-8: 4 protons) (periplasm), EC 1.10.3.-, 2.5.1.-
   4 H+ [cytosol] + 0.5 O2 [cytosol] + Ubiquinol-8 [cytosol] → H2O [cytosol] + 4 H+ [periplasm] + Ubiquinone-8 [cytosol]
   Genes: PA14_47210 and PA14_47190 and PA14_47180 and PA14_47160 and PA14_47150

Genes: PA14_73260, PA14_73310, PA14_73230, PA14_73240, PA14_73300, PA14_73290, PA14_73250, PA14_73280, PA14_73320, PA14_57570, PA14_57560, PA14_57540, PA14_24950, PA14_17930, PA14_45170, PA14_34970, PA14_63090, PA14_30020, PA14_30010, PA14_29990, PA14_29980, PA14_29970, PA14_29940, PA14_29930, PA14_29920, PA14_29900, PA14_29890, PA14_29880, PA14_29860, PA14_29850, PA14_58870, PA14_65760, PA14_29460, PA14_00250, PA14_25390, PA14_37340, PA14_69925, PA14_02470, PA14_02450, PA14_02460, PA14_69200, PA14_53290, PA14_30280, PA14_18180, PA14_63580, PA14_63605, PA14_63570, PA14_25880, PA14_25860, PA14_25840, PA14_44020, PA14_44030, PA14_44050, PA14_44060, PA14_13810, PA14_13830, PA14_13800, PA14_13780, PA14_41530, PA14_41540, PA14_47210, PA14_47190, PA14_47180, PA14_47160, PA14_47150

Subsystem: Oxidative Phosphorylation